One subsystem of AGORA2 Enterococcus faecium TC 6, a genome-scale metabolic model of Enterococcus faecium TC 6, version 2.01: 15 reactions and 21 genes.

- N-acetyl-D-glucosamine + ATP => N-acetyl-D-glucosamine 6-phosphate(2-) + ADP + proton in the cytosol. N-Acetylglucosamine Kinase (EC 2.7.1.59), no gene assigned.
- N-acetyl-D-glucosamine 6-phosphate(2-) <=> N-Acetyl-D-glucosamine 1-phosphate in the cytosol. Phosphoacetylglucosamine Mutase (EC 5.4.2.3), encoded by deoB or EFZG_RS09395.
- N-Acetyl-D-glucosamine 1-phosphate + proton + UTP => Diphosphate + UDP-N-acetyl-alpha-D-glucosamine(2-) in the cytosol. UDP-N-Acetylglucosamine Diphosphorylase (EC 2.7.7.23), encoded by 565666.3.163_5_4.peg.
- UDP-N-acetyl-alpha-D-glucosamine(2-) <=> UDP-N-acetyl-D-mannosamine in the cytosol. UDP-N-acetylglucosamine 2-epimerase (EC 5.1.3.14), no gene assigned.
- UDP-N-acetyl-D-mannosamine + Undecaprenyl diphospho N-acetyl-glucosamine <=> N-Acetyl-beta-D-mannosaminyl-1,4-N-acetyl-D- glucosaminyldiphosphoundecaprenol + proton + UDP in the cytosol. beta-1,4-N-acetylmannosaminyltransferase (EC 2.4.1.187), encoded by EFZG_RS16320.
- UDP-N-acetyl-alpha-D-glucosamine(2-) <=> UDP-N-acetyl-D-galactosamine(2-) in the cytosol. UDP-N-Acetylglucosamine 4-Epimerase (EC 5.1.3.7), encoded by EFZG_RS15280 or WP_002299699.1 or EFZG_RS18260 or EFZG_RS16325.
- Phosphoenolpyruvate + UDP-N-acetyl-alpha-D-glucosamine(2-) <=> hydrogenphosphate + UDP-N-acetyl-3-O-(1-carboxyvinyl)-D-glucosamine in the cytosol. UDP-N-acetylglucosamine 1-carboxyvinyltransferase (EC 2.5.1.7), encoded by EFZG_RS16710 or WP_002299679.1 or EFZG_RS11140 or WP_002289003.1.
- N-acetyl-D-glucosamine 6-phosphate(2-) + Water => Acetate + D-Glucosamine 6-phosphate in the cytosol. N-Acetylglucosamine-6-Phosphate Deacetylase (EC 3.5.1.25), encoded by nagA or EFZG_RS12745.
- D-Glucosamine 6-phosphate + Water => D-Fructose 6-phosphate + Ammonium in the cytosol. Glucosamine-6-Phosphate Deaminase (EC 3.5.99.6), encoded by EFZG_RS19415 or WP_002298518.1.
- D-Fructose 6-phosphate + L-glutamine => D-Glucosamine 6-phosphate + L-glutamate in the cytosol. Glutamine-Fructose-6-Phosphate Transaminase (EC 2.6.1.16), encoded by 565666.3.948.peg.
- N-acetyl-D-mannosamine 6-phosphate(2-) <=> N-acetyl-D-glucosamine 6-phosphate(2-) in the cytosol. N-acetylmannosamine 6-phosphate epimerase (EC 5.1.3.9), encoded by EFZG_RS14310.
- N-acetyl-D-mannosamine + Water + Phosphoenolpyruvate => N-acetylneuraminate + hydrogenphosphate in the cytosol. N-acetylneuraminate synthase (EC 2.5.1.56, 4.1.3.19), encoded by metK.
- N-acetyl-D-mannosamine + ATP => N-acetyl-D-mannosamine 6-phosphate(2-) + ADP + proton in the cytosol. N-Acetyl-D-Mannosamine Kinase (EC 2.7.1.60), encoded by EFZG_RS16690 or E6A31_RS09040.
- N-acetyl-D-mannosamine 6-phosphate(2-) + Water + Phosphoenolpyruvate => N-Acetylneuraminate 9-phosphate + hydrogenphosphate in the cytosol. N-Acetylneuraminate 9-Phosphate Pyruvate-Lyase (Pyruvate-Phosphorylating) (EC 2.5.1.57), encoded by metK.
- UDP-glucosamine <=> UDP-galactosamine in the cytosol. UDPglucosamine 4-epimerase, encoded by EFZG_RS15280 or WP_002299699.1 or EFZG_RS18260 or EFZG_RS16325.

Subsystem: Aminosugar metabolism